One subsystem of AGORA2 Campylobacter jejuni subsp jejuni 1893, a genome-scale metabolic model of Campylobacter jejuni subsp jejuni 1893, version 2.01: 129 reactions and 104 genes.

- ATP + H2O -> ADP + H+ + phosphate in the cytosol. Demand for ATP, Cytosolic, no gene assigned. MetaNetX MNXR892.
- -> DNA replication in the cytosol. DNA replication, encoded by CJE79_RS05580 and unknown genes and (WP_002899161.1 or CJE79_RS07235) and unknown gene and (WP_002919909.1 or CJE79_RS05015) and (CJE79_RS07030 or WP_002858822.1) and unknown genes and (WP_002920265.1 or CJE79_RS01850) and unknown genes and CJE79_RS03100 and CJE79_RS07650 and WP_002851175.1 and (CJE79_RS05235 or WP_002856575.1) and unknown gene and CJE79_RS07025 and CJE79_RS03365 and (WP_002868257.1 or CJE79_RS07020) and unknown genes.
- -> Protein biosynthesis in the cytosol. Protein biosynthesis, encoded by CJE79_RS07160 and CJE79_RS08215 and unknown gene and CJE79_RS04670 and CJE79_RS07130 and (CJE79_RS06415 or WP_002851521.1) and CJE79_RS01200 and CJE79_RS07185 and CJE79_RS07520 and CJE79_RS01185 and CJE79_RS07190 and CJE79_RS00530 and CJE79_RS07205 and CJE79_RS07165 and CJE79_RS07805 and CJE79_RS05240 and unknown gene and CJE79_RS05975 and CJE79_RS01345 and CJE79_RS05230 and CJE79_RS07170 and CJE79_RS08250 and CJE79_RS05335 and CJE79_RS08150 and CJE79_RS04460 and CJE79_RS05660 and CJE79_RS03880 and CJE79_RS08220 and unknown gene and CJE79_RS06060 and CJE79_RS07180 and CJE79_RS02125 and CJE79_RS08225 and CJE79_RS06300 and CJE79_RS07140 and CJE79_RS07200 and CJE79_RS07220 and CJE79_RS07135 and CJE79_RS02500 and CJE79_RS03295 and unknown gene and CJE79_RS04765 and CJE79_RS02575 and CJE79_RS07175 and CJE79_RS02865 and CJE79_RS02730 and CJE79_RS01210 and CJE79_RS03885 and CJE79_RS00515 and CJE79_RS03325 and CJE79_RS07210 and CJE79_RS04025 and unknown gene and CJE79_RS07215 and CJE79_RS06860 and CJE79_RS07145 and CJE79_RS02735 and CJE79_RS08145 and CJE79_RS05180 and CJE79_RS05170 and CJE79_RS08375 and CJE79_RS03345 and CJE79_RS02310 and CJE79_RS04675 and CJE79_RS01205 and CJE79_RS03590 and CJE79_RS07195 and CJE79_RS06295 and CJE79_RS02035 and CJE79_RS07225 and CJE79_RS01195 and (WP_002851657.1 or CJE79_RS03865) and CJE79_RS04465 and CJE79_RS04560 and CJE79_RS07150 and CJE79_RS00910 and CJE79_RS07155.
- -> RNA transcription in the cytosol. RNA transcription, encoded by unknown genes and CJE79_RS03340 and CJE79_RS08325 and (CJE79_RS01500 or WP_002852997.1) and CJE79_RS01835 and unknown gene and CJE79_RS03955 and CJE79_RS02140 and CJE79_RS08205 and CJE79_RS08210 and CJE79_RS01190 and (WP_002853349.1 or CJE79_RS01340).
Boundary reactions, cytosol, leaves the system: 4-Hydroxy-benzyl alcohol; 5-deoxyribose; 5-Methylthio-D-ribose; S-Adenosyl-4-methylthio-2-oxobutanoate; Sodium; Biotin; 5-Deoxyadenosine; L-homocysteine; [ThiS protein].
Boundary reactions, cytosol, both ways: 4,5-dihydroxy-2,3-pentanedione; Produced biomass; Sulfur; Thiocarboxy-[ThiS protein].
Boundary reactions, extracellular space, both ways: meso-2,6-Diaminoheptanedioate; 2-Demethylmenaquinone 8; 7-Aminoclonazepam; chenodeoxycholate; Acetate; Adenine; 2-Oxoglutarate; L-alanyl-L-aspartate; L-alanyl-L-glutamine; L-alanyl-L-glutamate; L-alanylglycine; L-alanyl-L-histidine; L-alanyl-L-leucine; L-alanyl-L-threonine; 7-Amino Nitrozepam; L-asparagine; arsenite; arsenate; L-aspartate; benzoate; Benzamide; calcium(2+); Cadmium; L-cysteinylglycine; Chloramphenicol; Cholate; Citrate; Chloride; Carbon dioxide; Co2+; Cu2+; L-cysteine; Clonazepam; deoxycholic acid; laurate; glycochenodeoxycholate; Dimethyl sulfide; Dimethyl sulfoxide; Fe2+; Fe3+; Ferrichrome; Fumarate; D-Galactose; glycolaldehyde; glycocholate; D-glucose; L-glutamate; Glycine; Glycyl-L-asparagine; Glycyl-L-aspartate; Gly-Cys; Glycyl-L-glutamine; Glycyl-L-glutamate; Glycylleucine; Glycyl-L-methionine; Glycylphenylalanine; Glycylproline; Glycyl-L-tyrosine; proton; Water; Hg2+; L-isoleucine; potassium; D-lactate; L-lactate; L-leucine; L-malate; methanol; D-Methionine; L-methionine; L-methionyl-L-alanine; L-methionine-R-sulfoxide; L-Methionine Sulfoxide; magnesium; Mn2+; Menaquinone 8; Sodium; Nicotinate; Nicotinamide; Nitrosochloramphenicol; Ammonium; NMN; Nitrite; Nitrate; Nitrazepam, Benzalin, Neozepam; O2; oxalate(2-); Lead; p-Cresol; Protoheme; hydrogenphosphate; Pimelate; (R)-Pantothenate; Diphosphate; L-proline; Pyruvate; Riboflavin; L-serine; sulfate; Spermidine; Succinate; Taurine; taurocholate; taurochenodeoxycholate; Taurodeoxycholic acid; Thiamin; Thymidine; trimethylamine; Trimethylamine N-oxide; tetradecanoate (n-C14:0); L-valine; Zinc.

Genes: CJE79_RS05580, WP_002899161.1, CJE79_RS07235, WP_002919909.1, CJE79_RS05015, CJE79_RS07030, WP_002858822.1, WP_002920265.1, CJE79_RS01850, CJE79_RS03100, CJE79_RS07650, WP_002851175.1, CJE79_RS05235, WP_002856575.1, CJE79_RS07025, CJE79_RS03365, WP_002868257.1, CJE79_RS07020, CJE79_RS07160, CJE79_RS08215, CJE79_RS04670, CJE79_RS07130, CJE79_RS06415, WP_002851521.1, CJE79_RS01200, CJE79_RS07185, CJE79_RS07520, CJE79_RS01185, CJE79_RS07190, CJE79_RS00530, CJE79_RS07205, CJE79_RS07165, CJE79_RS07805, CJE79_RS05240, CJE79_RS05975, CJE79_RS01345, CJE79_RS05230, CJE79_RS07170, CJE79_RS08250, CJE79_RS05335, CJE79_RS08150, CJE79_RS04460, CJE79_RS05660, CJE79_RS03880, CJE79_RS08220, CJE79_RS06060, CJE79_RS07180, CJE79_RS02125, CJE79_RS08225, CJE79_RS06300, CJE79_RS07140, CJE79_RS07200, CJE79_RS07220, CJE79_RS07135, CJE79_RS02500, CJE79_RS03295, CJE79_RS04765, CJE79_RS02575, CJE79_RS07175, CJE79_RS02865, CJE79_RS02730, CJE79_RS01210, CJE79_RS03885, CJE79_RS00515, CJE79_RS03325, CJE79_RS07210, CJE79_RS04025, CJE79_RS07215, CJE79_RS06860, CJE79_RS07145, CJE79_RS02735, CJE79_RS08145, CJE79_RS05180, CJE79_RS05170, CJE79_RS08375, CJE79_RS03345, CJE79_RS02310, CJE79_RS04675, CJE79_RS01205, CJE79_RS03590, CJE79_RS07195, CJE79_RS06295, CJE79_RS02035, CJE79_RS07225, CJE79_RS01195, WP_002851657.1, CJE79_RS03865, CJE79_RS04465, CJE79_RS04560, CJE79_RS07150, CJE79_RS00910, CJE79_RS07155, CJE79_RS03340, CJE79_RS08325, CJE79_RS01500, WP_002852997.1, CJE79_RS01835, CJE79_RS03955, CJE79_RS02140, CJE79_RS08205, CJE79_RS08210, CJE79_RS01190, WP_002853349.1, CJE79_RS01340

Subsystem: Exchange/demand reaction